One subsystem of AGORA2 Staphylococcus aureus M0363, a genome-scale metabolic model of Staphylococcus aureus M0363, version 2.01: 4 reactions and 4 genes.

1. Adenine Phosphoribosyltransferase, EC 2.4.2.7, 2.4.2.8
   Adenine + 5-Phospho-alpha-D-ribose 1-diphosphate => AMP + Diphosphate  (cytosol)
   Genes: UGY_RS11695

2. Guanine Phosphoribosyltransferase, EC 2.4.2.22, 2.4.2.7, 2.4.2.8
   Guanine + 5-Phospho-alpha-D-ribose 1-diphosphate => GMP + Diphosphate  (cytosol)
   Genes: UGY_RS05900

3. Hypoxanthine Phosphoribosyltransferase (Hypoxanthine), EC 2.4.2.8
   Hypoxanthine + 5-Phospho-alpha-D-ribose 1-diphosphate => IMP + Diphosphate  (cytosol)
   Genes: UGY_RS05900

4. uracil phosphoribosyltransferase, EC 2.4.2.9
   5-Phospho-alpha-D-ribose 1-diphosphate + uracil => Diphosphate + UMP  (cytosol)
   Genes: UGY_RS09560 and (UGY_RS14105 or UGY_RS09560)

Genes: UGY_RS11695, UGY_RS05900, UGY_RS09560, UGY_RS14105

Subsystem: Nucleotide salvage pathway